Cardiolipin Biosynthesis CL(20:2(11Z,14Z)/22:5(7Z,10Z,13Z,16Z,19Z)/16:0/22:5(4Z,7Z,10Z,13Z,16Z)) (SMP0341490)

Organism: Mus musculus
Category: Metabolite Pathway / Metabolic

Description
Cardiolipin (CL) is an important component of the inner mitochondrial membrane where it constitutes about 20% of the total lipid composition. It is essential for the optimal function of numerous enzymes that are involved in mitochondrial energy metabolism (Wikipedia). Cardiolipin biosynthesis occurs mainly in the mitochondria, but there also exists an alternative synthesis route for CDP-diacylglycerol that takes place in the endoplasmic reticulum. This second route may supplement this pathway. All membrane-localized enzymes are coloured dark green in the image. First, dihydroxyacetone phosphate (or glycerone phosphate) from glycolysis is used by the cytosolic enzyme glycerol-3-phosphate dehydrogenase [NAD(+)] to synthesize sn-glycerol 3-phosphate. Second, the mitochondrial outer membrane enzyme glycerol-3-phosphate acyltransferase esterifies an acyl-group to the sn-1 position of sn-glycerol 3-phosphate to form 1-acyl-sn-glycerol 3-phosphate (lysophosphatidic acid or LPA). Third, the enzyme 1-acyl-sn-glycerol-3-phosphate acyltransferase converts LPA into phosphatidic acid (PA or 1,2-diacyl-sn-glycerol 3-phosphate) by esterifying an acyl-group to the sn-2 position of the glycerol backbone. PA is then transferred to the inner mitochondrial membrane to continue cardiolipin synthesis. Fourth, magnesium-dependent phosphatidate cytidylyltransferase catalyzes the conversion of PA into CDP-diacylglycerol. Fifth, CDP-diacylglycerol--glycerol-3-phosphate 3-phosphatidyltransferase synthesizes phosphatidylglycerophosphate (PGP). Sixth, phosphatidylglycerophosphatase and protein-tyrosine phosphatase dephosphorylates PGP to form phosphatidylglycerol (PG). Last, cardiolipin synthase catalyzes the synthesis of cardiolipin by transferring a phosphatidyl group from a second CDP-diacylglycerol to PG. It requires a divalent metal cation cofactor.

References
PMID 3027100, PMID 3755721, PMID 3015943, PMID 1721057, PMID 16682971, PMID 16141072